Glycolysis / Gluconeogenesis in Corynebacterium pseudotuberculosis CIP 52.97
Subsystem of Path2Models BMID000000142413, a genome-scale metabolic model of Corynebacterium pseudotuberculosis CIP 52.97. It holds 35 reactions and 31 genes.
The model assigns no subsystems; reactions are grouped by the KEGG pathway of their KEGG reaction, so a group may be only a fragment of its pathway. Arrows are two-way because the pipeline did not curate directions.

1. D-fructose-1,6-bisphosphate D-glyceraldehyde-3-phosphate-lyase (glycerone-phosphate-forming) (MNXR2184_i), EC 4.1.2.13
   D-fructofuranose 1,6-bisphosphate(4-) <=> D-glyceraldehyde 3-phosphate + glycerone phosphate  (intracellular)
   Genes: CpCIP5297_1881

2. D-glyceraldehyde-3-phosphate:NAD+ oxidoreductase (phosphorylating) (MNXR2549_i), EC 1.2.1.12, 1.2.1.13, 1.2.1.59
   H(+) + NADH(2-) + 3-phosphonato-D-glyceroyl phosphate(4-) <=> D-glyceraldehyde 3-phosphate + NAD(+) + phosphate  (intracellular)
   Genes: CpCIP5297_0709 or CpCIP5297_1125

3. D-glyceraldehyde-3-phosphate aldose-ketose-isomerase (MNXR5115_i), EC 5.3.1.1
   glycerone phosphate <=> D-glyceraldehyde 3-phosphate  (intracellular)
   Genes: CpCIP5297_1123

4. D-glyceraldehyde-3-phosphate:NADP+ oxidoreductase (phosphorylating) (MNXR2550_i), EC 1.2.1.13, 1.2.1.59
   H(+) + 3-phosphonato-D-glyceroyl phosphate(4-) + NADPH <=> NADP(+) + D-glyceraldehyde 3-phosphate + phosphate  (intracellular)
   Genes: CpCIP5297_0709 or CpCIP5297_1125

5. Ethanol:NADP+ oxidoreductase (MNXR649_i), EC 1.1.1.1, 1.1.1.184, 1.1.1.191, 1.1.1.2, 1.1.1.21, 1.1.1.215, 1.1.1.263, 1.1.1.265, 1.1.1.283, 1.1.1.71, 1.1.1.72, 1.1.1.79, 1.1.1.91
   H(+) + NADPH + acetaldehyde <=> ethanol + NADP(+)  (intracellular)
   Genes: CpCIP5297_1918

6. ethanol:NAD+ oxidoreductase (MNXR648_i), EC 1.1.1.1, 1.1.1.6, 1.1.1.71, 1.1.1.78
   H(+) + NADH(2-) + acetaldehyde <=> ethanol + NAD(+)  (intracellular)
   Genes: CpCIP5297_1918

7. ethanol:cytochrome c oxidoreductase (MNXR59803_i), EC 1.1.2.8
   2 H(+) + 2 ferrocytochrome c + acetaldehyde <=> 2 ferricytochrome c + ethanol  (intracellular)
   Genes: CpCIP5297_1918

8. ethanol:cytochrome c oxidoreductase (MNXR61040_i), EC 1.1.2.7
   2 H(+) + 2 a reduced cytochrome cL + acetaldehyde <=> ethanol + 2 Cytochrome cL  (intracellular)
   Genes: CpCIP5297_1918

9. (S)-Lactate:NAD+ oxidoreductase (MNXR3215_i), EC 1.1.1.27
   H(+) + NADH(2-) + pyruvate <=> (S)-lactate + NAD(+)  (intracellular)
   Genes: CpCIP5297_0309 or CpCIP5297_2020

10. enzyme N6-(dihydrolipoyl)lysine:NAD+ oxidoreductase (MNXR60456_i), EC 1.8.1.4
   H(+) + NADH(2-) + Enzyme N6-(lipoyl)lysine <=> dihydrolipoylprotein + NAD(+)  (intracellular)
   Genes: CpCIP5297_0246 or CpCIP5297_0485 or CpCIP5297_1509

11. acetyl-CoA:enzyme N6-(dihydrolipoyl)lysine S-acetyltransferase (MNXR15075_i), EC 2.3.1.12
   dihydrolipoylprotein + acetyl-CoA(4-) <=> CoA + [Dihydrolipoyllysine-residue acetyltransferase] S-acetyldihydrolipoyllysine  (intracellular)
   Genes: CpCIP5297_0246 or CpCIP5297_0485 or CpCIP5297_1509

12. R03270 (MNXR59470_i), EC 1.2.4.1
   H(+) + [Dihydrolipoyllysine-residue acetyltransferase] S-acetyldihydrolipoyllysine + Thiamine diphosphate <=> 2-Hydroxyethyl-ThPP + Enzyme N6-(lipoyl)lysine  (intracellular)
   Genes: CpCIP5297_1509 or CpCIP5297_0246 or CpCIP5297_0485

13. pyruvate:thiamin diphosphate acetaldehydetransferase (decarboxylating) (MNXR59103_i), EC 1.2.4.1, 2.2.1.6, 4.1.1.1
   H(+) + H(+) + pyruvate + Thiamine diphosphate <=> CO(2) + 2-Hydroxyethyl-ThPP  (intracellular)
   Genes: CpCIP5297_1509 or CpCIP5297_0909 or CpCIP5297_0910 or CpCIP5297_0246 or CpCIP5297_0485

14. GTP:oxaloacetate carboxy-lyase (adding GTP;phosphoenolpyruvate-forming) (MNXR55831_i), EC 4.1.1.32
   H(+) + oxaloacetate + GTP <=> CO(2) + GDP(2-) + phosphoenolpyruvate  (intracellular)
   Genes: CpCIP5297_1970 or CpCIP5297_1122

15. ITP:oxaloacetate carboxy-lyase (adding ITP; phosphoenolpyruvate-forming) (MNXR57656_i), EC 4.1.1.32, 4.1.1.49
   H(+) + CO(2) + phosphoenolpyruvate + IDP <=> ITP(3-) + oxaloacetate  (intracellular)
   Genes: CpCIP5297_1970 or CpCIP5297_1122

16. ATP:oxaloacetate carboxy-lyase (transphosphorylating;phosphoenolpyruvate-forming) (MNXR4383_i), EC 4.1.1.49
   CO(2) + ADP + phosphoenolpyruvate <=> ATP + oxaloacetate  (intracellular)
   Genes: CpCIP5297_1122 or CpCIP5297_1970

17. pyruvate:ferredoxin 2-oxidoreductase (CoA-acetylating) (MNXR56605_i), EC 1.2.7.-, 1.2.7.1
   H(+) + CO(2) + reduced ferredoxin + acetyl-CoA(4-) <=> CoA + oxidized ferredoxin + pyruvate  (intracellular)
   Genes: CpCIP5297_0246 or CpCIP5297_0258 or CpCIP5297_0485 or CpCIP5297_1509

18. ATP:pyruvate 2-O-phosphotransferase (MNXR4545_i), EC 2.7.1.40
   pyruvate + ATP <=> H(+) + ADP + phosphoenolpyruvate  (intracellular)
   Genes: CpCIP5297_1370 or CpCIP5297_1602

19. 2-phospho-D-glycerate hydro-lyase (phosphoenolpyruvate-forming) (MNXR1898_i), EC 4.2.1.11
   H2O + phosphoenolpyruvate <=> 2-phospho-D-glycerate  (intracellular)
   Genes: CpCIP5297_0730

20. 2-Phospho-D-glycerate 2,3-phosphomutase (MNXR4195_i), EC 5.4.2.1, 5.4.2.4
   3-phospho-D-glycerate <=> 2-phospho-D-glycerate  (intracellular)
   Genes: CpCIP5297_0264 or CpCIP5297_1499 or CpCIP5297_1587 or CpCIP5297_2006

21. ATP:D-fructose-6-phosphate 1-phosphotransferase (MNXR39694_i), EC 2.7.1.11
   H(+) + D-fructofuranose 1,6-bisphosphate(4-) + ADP <=> ATP + beta-D-fructofuranose 6-phosphate(2-)  (intracellular)
   Genes: CpCIP5297_0897 or CpCIP5297_0754

22. D-Fructose-1,6-bisphosphate 1-phosphohydrolase (MNXR39683_i), EC 3.1.3.11
   H2O + D-fructofuranose 1,6-bisphosphate(4-) <=> beta-D-fructofuranose 6-phosphate(2-) + phosphate  (intracellular)
   Genes: CpCIP5297_0754 or CpCIP5297_0897

23. alpha-D-Glucose 6-phosphate ketol-isomerase (MNXR35757_i), EC 5.3.1.9
   beta-D-fructofuranose 6-phosphate(2-) <=> alpha-D-glucose 6-phosphate(2-)  (intracellular)
   Genes: CpCIP5297_0650

24. alpha-D-Glucose 1-phosphate 1,6-phosphomutase (MNXR34277_i), EC 5.4.2.10, 5.4.2.2, 5.4.2.5, 5.4.2.6, 5.4.2.8
   alpha-D-glucose 6-phosphate(2-) <=> alpha-D-glucose 1-phosphate(2-)  (intracellular)
   Genes: CpCIP5297_1705

25. alpha-D-Glucose 6-phosphate ketol-isomerase (MNXR6501_i), EC 5.1.3.15, 5.3.1.9
   alpha-D-glucose 6-phosphate(2-) <=> beta-D-glucose 6-phosphate(2-)  (intracellular)
   Genes: CpCIP5297_0650 or CpCIP5297_2101

26. D-glucose-6-phosphate aldose-ketose-isomerase (MNXR31472_i), EC 5.3.1.9
   beta-D-fructofuranose 6-phosphate(2-) <=> beta-D-glucose 6-phosphate(2-)  (intracellular)
   Genes: CpCIP5297_0650

27. ATP:beta-D-glucose 6-phosphotransferase (MNXR5673_i), EC 2.7.1.1, 2.7.1.2
   H(+) + beta-D-glucose 6-phosphate(2-) + ADP <=> beta-D-glucose + ATP  (intracellular)
   Genes: CpCIP5297_1442 or CpCIP5297_2091 or CpCIP5297_1226

28. Polyphosphate:D-glucose 6-phosphotransferase (MNXR14975_i), EC 2.7.1.63
   beta-D-glucose + an oligophosphate <=> an oligophosphate + beta-D-glucose 6-phosphate(2-)  (intracellular)
   Genes: CpCIP5297_1226 or CpCIP5297_1442 or CpCIP5297_2091

29. Polyphosphate:D-glucose 6-phosphotransferase (MNXR14977_i), EC 2.7.1.63
   an oligophosphate + alpha-D-glucose <=> an oligophosphate + alpha-D-glucose 6-phosphate(2-)  (intracellular)
   Genes: CpCIP5297_1226 or CpCIP5297_1442 or CpCIP5297_2091

30. ATP:alpha-D-glucose 6-phosphotransferase (MNXR14890_i), EC 2.7.1.1, 2.7.1.2
   H(+) + alpha-D-glucose 6-phosphate(2-) + ADP <=> ATP + alpha-D-glucose  (intracellular)
   Genes: CpCIP5297_1442 or CpCIP5297_2091 or CpCIP5297_1226

31. alpha-D-Glucose 6-phosphate phosphohydrolase (MNXR14892_i), EC 3.1.3.9
   H2O + alpha-D-glucose 6-phosphate(2-) <=> phosphate + alpha-D-glucose  (intracellular)
   Genes: CpCIP5297_1226 or CpCIP5297_1442 or CpCIP5297_2091

32. ADP:D-glucose 6-phosphotransferase (MNXR18584_i), EC 2.7.1.147
   H(+) + AMP + alpha-D-glucose 6-phosphate(2-) <=> ADP + alpha-D-glucose  (intracellular)
   Genes: CpCIP5297_1226 or CpCIP5297_1442 or CpCIP5297_2091

33. ADP:D-glucose 6-phosphotransferase (MNXR18585_i), EC 2.7.1.147
   H(+) + AMP + beta-D-glucose 6-phosphate(2-) <=> beta-D-glucose + ADP  (intracellular)
   Genes: CpCIP5297_1226 or CpCIP5297_1442 or CpCIP5297_2091

34. ADP:D-fructose-6-phosphate 1-phosphotransferase (MNXR39702_i), EC 2.7.1.146
   H(+) + AMP + D-fructofuranose 1,6-bisphosphate(4-) <=> ADP + beta-D-fructofuranose 6-phosphate(2-)  (intracellular)
   Genes: CpCIP5297_0754 or CpCIP5297_0897

35. ATP:3-phospho-D-glycerate 1-phosphotransferase (MNXR4189_i), EC 2.7.2.3
   3-phosphonato-D-glyceroyl phosphate(4-) + ADP <=> 3-phospho-D-glycerate + ATP  (intracellular)
   Genes: CpCIP5297_1124

Genes: CpCIP5297_1881, CpCIP5297_1918, CpCIP5297_1509, CpCIP5297_0909, CpCIP5297_0910, CpCIP5297_0246, CpCIP5297_0485, CpCIP5297_0309, CpCIP5297_2020, CpCIP5297_1370, CpCIP5297_1602, CpCIP5297_0730, CpCIP5297_0264, CpCIP5297_1499, CpCIP5297_1587, CpCIP5297_2006, CpCIP5297_0709, CpCIP5297_1125, CpCIP5297_1123, CpCIP5297_0897, CpCIP5297_0754, CpCIP5297_0650, CpCIP5297_1705, CpCIP5297_1442, CpCIP5297_2091, CpCIP5297_1226, CpCIP5297_2101, CpCIP5297_1124, CpCIP5297_1970, CpCIP5297_1122, CpCIP5297_0258